Model Exported from COBRA Toolbox (emilpaulitz/PCM): Pinene, camphor and geraniol degradation
Organism: an organism or community that the file does not name
4 reactions and 6 genes.

reaction | equation | compartment | EC | gene rule | PMID
R03581: geraniol:NADP+ oxidoreductase | NADP+ + Geraniol → NADPH + H+, proton + Geranial | chloroplast | 1.1.1.183 | lcl_NC_001320.1_prot_NP_039361.2_3 or lcl_NC_029263.1_prot_XP_025875790.1_1977 | -
R08086: geranial:NAD+ oxidoreductase | H2O, water + NAD+ + Geranial → NADH + H+, proton + Geranic acid | chloroplast | 1.2.1.86 | lcl_NC_029266.1_prot_XP_015617047.1_691 | -
R10308: geraniol:NAD+ oxidoreductase | NAD+ + Geraniol → NADH + H+, proton + Geranial | chloroplast | 1.1.1.347 | lcl_NC_001320.1_prot_NP_039361.2_3 or lcl_NC_029263.1_prot_XP_025875790.1_1977 | -
R10021: 5-exo-hydroxycamphor:NAD+ oxidoreductase | NAD+ + (+)-exo-5-Hydroxycamphor → NADH + H+, proton + (+)-Bornane-2,5-dione | chloroplast | 1.1.1.327 | lcl_NC_029257.1_prot_XP_015625535.1_2495 or lcl_NC_029257.1_prot_XP_015627285.1_2131 or lcl_NC_029259.1_prot_XP_015635921.1_1043 | -